One subsystem of NT5052 (franciscozorrilla/melanie_screen_GEMs), a genome-scale metabolic model of an organism or community that the file does not name: 14 reactions and 14 genes.
The model file names no subsystems; reactions are grouped by the subsystem or pathway that their identifiers have in BiGG, VMH, KEGG or MetaCyc, so a group may be only a fragment of its pathway.

reaction | equation | compartment | EC | gene rule | PMID
Glucose 6-phosphate dehydrogenase | D-Glucose 6-phosphate + NADP+ <=> 6-phospho-D-glucono-1,5-lactone + H+ + NADPH | cytosol | 1.1.1.49 | NZ_JADNLF010000018_1_39 | -
6-phosphogluconolactonase | 6-phospho-D-glucono-1,5-lactone + H2O => 6-Phospho-D-gluconate + H+ | cytosol | 3.1.1.31 | NZ_JADNLF010000008_1_94 or NZ_JADNLF010000018_1_38 | -
6-phosphogluconate dehydratase | 6-Phospho-D-gluconate => 2-Dehydro-3-deoxy-D-gluconate 6-phosphate + H2O | cytosol | 4.2.1.12 | NZ_JADNLF010000005_1_4 | -
2-dehydro-3-deoxy-phosphogluconate aldolase | 2-Dehydro-3-deoxy-D-gluconate 6-phosphate => Glyceraldehyde 3-phosphate + Pyruvate | cytosol | 4.1.2.55 | NZ_JADNLF010000011_1_34 | -
Transaldolase | Glyceraldehyde 3-phosphate + Sedoheptulose 7-phosphate <=> D-Erythrose 4-phosphate + D-Fructose 6-phosphate | cytosol | 2.2.1.2 | NZ_JADNLF010000008_1_19 | -
Transketolase | D-Erythrose 4-phosphate + D-Xylulose 5-phosphate <=> D-Fructose 6-phosphate + Glyceraldehyde 3-phosphate | cytosol | 2.2.1.1 | NZ_JADNLF010000004_1_152 | -
Transketolase | Alpha-D-Ribose 5-phosphate + D-Xylulose 5-phosphate <=> Glyceraldehyde 3-phosphate + Sedoheptulose 7-phosphate | cytosol | 2.2.1.1 | NZ_JADNLF010000004_1_152 | -
Phosphofructokinase (s7p) | ATP + Sedoheptulose 7-phosphate => ADP + H+ + Sedoheptulose 1,7-bisphosphate | cytosol | 2.7.1.11 | NZ_JADNLF010000005_1_187 or NZ_JADNLF010000010_1_37 | -
Sedoheptulose-bisphosphatase | H2O + Sedoheptulose 1,7-bisphosphate => Phosphate + Sedoheptulose 7-phosphate | cytosol | 3.1.3.37 | - | -
Phosphogluconate dehydrogenase | 6-Phospho-D-gluconate + NADP+ => CO2 + NADPH + D-Ribulose 5-phosphate | cytosol | 1.1.1.44 | NZ_JADNLF010000018_1_40 | -
Ribulose 5-phosphate 3-epimerase | D-Ribulose 5-phosphate <=> D-Xylulose 5-phosphate | cytosol | 5.1.3.1 | NZ_JADNLF010000002_1_115 | -
Ribose-5-phosphate isomerase | Alpha-D-Ribose 5-phosphate <=> D-Ribulose 5-phosphate | cytosol | 5.3.1.6 | NZ_JADNLF010000003_1_125 or NZ_JADNLF010000004_1_153 | -
Glucose 6 phosphate isomerase | D-Glucose 6-phosphate <=> Beta D glucose 6 phosphate | cytosol | 5.3.1.9 | NZ_JADNLF010000015_1_40 | -
Beta-D-Glucose-6-phosphate NADP+ 1-oxoreductase | NADP+ + Beta D glucose 6 phosphate => 6-phospho-D-glucono-1,5-lactone + H+ + NADPH | cytosol | 1.1.1.49 | NZ_JADNLF010000018_1_39 | -

Genes: NZ_JADNLF010000011_1_34, NZ_JADNLF010000005_1_4, NZ_JADNLF010000018_1_39, NZ_JADNLF010000015_1_40, NZ_JADNLF010000018_1_40, NZ_JADNLF010000005_1_187, NZ_JADNLF010000010_1_37, NZ_JADNLF010000008_1_94, NZ_JADNLF010000018_1_38, NZ_JADNLF010000002_1_115, NZ_JADNLF010000003_1_125, NZ_JADNLF010000004_1_153, NZ_JADNLF010000008_1_19, NZ_JADNLF010000004_1_152

Subsystem: Pentose phosphate pathway